One subsystem of AGORA2 Escherichia coli 89 0511, a genome-scale metabolic model of Escherichia coli 89 0511, version 2.01: 18 reactions and 25 genes.

1. 5-Hydroxy-L-Tryptophan Decarboxy-Lyase, EC 4.1.1.28
   5-hydroxy-L-tryptophan + proton => Carbon dioxide + Serotonin  (cytosol)
   Genes: WP_001005582.1 or BE19_RS02760

2. 5-Hydroxykynurenamine Decarboxy-Lyase, EC 4.1.1.28
   5-hydroxykynurenine + proton => 5-Hydroxykynurenamine + Carbon dioxide  (cytosol)
   Genes: WP_001005582.1 or BE19_RS02760

3. Acetyl Coenzyme A C-Acetyltransferase, EC 2.3.1.9
   2 Acetyl-CoA <=> Acetoacetyl-CoA + Coenzyme A  (cytosol)
   Genes: (BE19_RS02890 or BE19_RS10540) or (BE19_RS10540 or BE19_RS02890 or BE19_RS08020 or WP_001502040.1)

4. anthranilate synthase, EC 4.1.3.27
   chorismate + L-glutamine => anthranilate + L-glutamate + proton + Pyruvate  (cytosol)
   Genes: 1005399.3.1755_2_5.peg or 1005399.3.1756_1.peg

5. anthranilate phosphoribosyltransferase, EC 2.4.2.18
   anthranilate + 5-Phospho-alpha-D-ribose 1-diphosphate => Diphosphate + N-(5-Phospho-D-ribosyl)anthranilate  (cytosol)
   Genes: 1005399.3.1755_2_5.peg

6. phosphoribosylanthranilate isomerase, EC 5.3.1.24
   N-(5-Phospho-D-ribosyl)anthranilate <=> 1-(2-Carboxyphenylamino)-1-deoxy-D-ribulose 5-phosphate  (cytosol)
   Genes: 1005399.3.1754_9_6.peg

7. indole-3-glycerol-phosphate synthase, EC 4.1.1.48
   1-(2-Carboxyphenylamino)-1-deoxy-D-ribulose 5-phosphate + proton => C-(3-Indolyl)-glycerol 3-phosphate + Carbon dioxide + Water  (cytosol)
   Genes: 1005399.3.1754_9_6.peg

8. tryptophan synthase (indoleglycerol phosphate), EC 4.2.1.20
   C-(3-Indolyl)-glycerol 3-phosphate + L-serine => Glyceraldehyde 3-phosphate + Water + L-tryptophan  (cytosol)
   Genes: 1005399.3.1752_10.peg or 1005399.3.1753_11.peg

9. (1S,2R)-1-C-(indol-3-yl)glycerol 3-phosphate, EC 4.2.1.20
   C-(3-Indolyl)-glycerol 3-phosphate <=> Glyceraldehyde 3-phosphate + Indole  (cytosol)
   Genes: (BE19_RS16440 and BE19_RS16445) or BE19_RS22470

10. tryptophan synthase (indole), EC 4.2.1.122, 4.2.1.20
   Indole + L-serine => Water + L-tryptophan  (cytosol)
   Genes: (BE19_RS16445 and BE19_RS16440) or BE19_RS22470

11. L-Tryptophan Decarboxy-Lyase, EC 4.1.1.28
   proton + L-tryptophan => Carbon dioxide + Tryptamine  (cytosol)
   Genes: WP_001005582.1 or BE19_RS02760

12. Tryptophan 2-monooxygenase, EC 1.13.12.3
   O2 + L-tryptophan => Carbon dioxide + Water + Indole-3-acetamide  (cytosol)

13. Tryptophanase (L-tryptophan) irreversible
   Water + L-tryptophan => Indole + Ammonium + Pyruvate  (cytosol)

14. anthranilate synthase 2, EC 4.1.3.27
   chorismate + Ammonium => anthranilate + Water + proton + Pyruvate  (cytosol)
   Genes: (BE19_RS16425 and BE19_RS16430) or (BE19_RS22655 or WP_000052201.1)

15. 5-(2-Formylethyl)-4,6-dihydroxypicolinate: NADP+ Oxidoreductase
   5-(beta-Formylethyl)-4,6-dihydroxypicolinate + Water + Nicotinamide adenine dinucleotide phosphate <=> 5-(beta-Carboxyethyl)-4,6-dihydroxypicolinate + 2 proton + Nicotinamide adenine dinucleotide phosphate - reduced  (cytosol)
   Genes: BE19_RS05415 or WP_000799956.1

16. 5-(2-Formylethyl)-4,6-dihydroxypicolinate: NAD+ Oxidoreductase
   5-(beta-Formylethyl)-4,6-dihydroxypicolinate + Water + Nicotinamide adenine dinucleotide <=> 5-(beta-Carboxyethyl)-4,6-dihydroxypicolinate + 2 proton + Nicotinamide adenine dinucleotide - reduced  (cytosol)
   Genes: BE19_RS05415 or WP_000799956.1

17. Catalase, EC 1.11.1.6
   2 3-hydroxyanthranilate + 4 O2 => Cinnavalininate + 2 Hydrogen peroxide + 4 proton + 2 superoxide  (cytosol)
   Genes: WP_000488340.1 or BE19_RS19095 or BE19_RS13855 or BE19_RS02820

18. Picolinic Acid Decarboxylase, EC 4.1.1.45
   cis,cis-2-amino-3-(3-oxoprop-1-enyl)but-2-enedioate + proton => 2-aminomuconate 6-semialdehyde(1-) + Carbon dioxide  (cytosol)
   Genes: WP_001301499.1

Subsystem: Tryptophan metabolism